Pentose and glucuronate interconversions in an organism or community that the file does not name
Subsystem of SRR9205810.asm1 (Gibbons-Lab/2021_microbiome_course_data), a genome-scale metabolic model of an organism or community that the file does not name. It holds 4 reactions and 2 genes.
The model file names no subsystems; reactions are grouped by the subsystem or pathway that their identifiers have in BiGG, VMH, KEGG or MetaCyc, so a group may be only a fragment of its pathway.

1. Alpha-N-arabinofuranosidase
   Alpha-L-Arabinan (3 subunits) + 2 H2O => 3 L-Arabinose  (extracellular space)
   Genes: k141_36_21
   MetaNetX MNXR95166

2. D-arabinitol transport in via proton symporter
   D-Arabitol [extracellular space] + H+ [extracellular space] => D-Arabitol [cytosol] + H+ [cytosol]
   Genes: k141_41_203
   MetaNetX MNXR95189

3. D-arabitol dehydrogenase, EC 1.1.1.11
   D-Arabitol + Nicotinamide adenine dinucleotide <=> H+ + Nicotinamide adenine dinucleotide - reduced + D-Xylulose  (cytosol)
   Rhea 17921, 17922; KEGG R05604; MetaNetX MNXR95188

4. D-ribulokinase (D-ribulose), EC 2.7.1.16, 2.7.1.47
   ATP + D-Ribulose => ADP + H+ + D-Ribulose 5-phosphate  (cytosol)
   Rhea 17601, 17602; KEGG R01526; MetaNetX MNXR103432

Genes: k141_36_21, k141_41_203